# Cardiolipin Biosynthesis CL(i-13:0/i-18:0/i-18:0/a-15:0) (SMP0059070, PW060007)

Organism: Homo sapiens
Category: Disease

## Description
Cardiolipin (CL) is an important component of the inner mitochondrial membrane where it constitutes about 20% of the total lipid composition. It is essential for the optimal function of numerous enzymes that are involved in mitochondrial energy metabolism. (Wikipedia) Cardiolipin biosynthesis occurs mainly in the mitochondria, but there also exists an alternative synthesis route for CDP-diacylglycerol that takes place in the endoplasmic reticulum. This second route may supplement this pathway. All membrane-localized enzymes are coloured dark green in the image. First, dihydroxyacetone phosphate (or glycerone phosphate) from glycolysis is used by the cytosolic enzyme glycerol-3-phosphate dehydrogenase [NAD(+)] to synthesize sn-glycerol 3-phosphate. Second, the mitochondrial outer membrane enzyme glycerol-3-phosphate acyltransferase esterifies an acyl-group to the sn-1 position of sn-glycerol 3-phosphate to form 1-acyl-sn-glycerol 3-phosphate (lysophosphatidic acid or LPA). Third, the enzyme 1-acyl-sn-glycerol-3-phosphate acyltransferase converts LPA into phosphatidic acid (PA or 1,2-diacyl-sn-glycerol 3-phosphate) by esterifying an acyl-group to the sn-2 position of the glycerol backbone. PA is then transferred to the inner mitochondrial membrane to continue cardiolipin synthesis. Fourth, magnesium-dependent phosphatidate cytidylyltransferase catalyzes the conversion of PA into CDP-diacylglycerol. Fifth, CDP-diacylglycerol--glycerol-3-phosphate 3-phosphatidyltransferase synthesizes phosphatidylglycerophosphate (PGP). Sixth, phosphatidylglycerophosphatase and protein-tyrosine phosphatase dephosphorylates PGP to form phosphatidylglycerol (PG). Last, cardiolipin synthase catalyzes the synthesis of cardiolipin by transferring a phosphatidyl group from a second CDP-diacylglycerol to PG. It requires a divalent metal cation cofactor. Newly synthesized cardiolipins undergo remodeling, a process carried out by the enzyme tafazzin. A mutated tafazzin gene disrupts this post-synthetic remodeling and causes Barth syndrome (BTHS), an X-linked human disease (PMID: 16973164). BTHS patients seem to lack acyl specificity and consequently, many potential cardiolipin species can exist (PMID: 16226238).

## Steps
1. NADH + Dihydroxyacetone phosphate + Hydrogen Ion => NAD + Glycerol 3-phosphate; catalysed by Glycerol-3-phosphate dehydrogenase [NAD(+)], cytoplasmic (GPD1)
2. Isotridecanoyl-CoA + Glycerol 3-phosphate => Coenzyme A + LPA(i-13:0/0:0); catalysed by Glycerol-3-phosphate acyltransferase 1, mitochondrial (GPAM)
3. LPA(i-13:0/0:0) + Isooctadecanoyl-CoA => Coenzyme A + PA(i-13:0/i-18:0); catalysed by 1-acyl-sn-glycerol-3-phosphate acyltransferase epsilon (AGPAT5)
4. Cytidine triphosphate + PA(i-13:0/i-18:0) => CDP-DG(i-13:0/i-18:0) + Pyrophosphate; catalysed by Phosphatidate cytidylyltransferase 2 (CDS2); EC 2.7.7.41
5. CDP-DG(i-13:0/i-18:0) + Glycerol 3-phosphate => Cytidine monophosphate + PGP(i-13:0/i-18:0); catalysed by CDP-diacylglycerol--glycerol-3-phosphate 3-phosphatidyltransferase, mitochondrial (PGS1); EC 2.7.8.5
6. PGP(i-13:0/i-18:0) + Water => PG(i-13:0/i-18:0) + Phosphate; catalysed by Phosphatidylglycerophosphatase and protein-tyrosine phosphatase 1 (PTPMT1)
7. CDP-DG(i-18:0/a-15:0) + PG(i-13:0/i-18:0) => Cytidine monophosphate + CL(i-13:0/i-18:0/i-18:0/a-15:0); catalysed by Cardiolipin synthase (CRLS1)

## Linked pathways
Glycolysis via Dihydroxyacetone phosphate

## Proteins
Phosphatidate cytidylyltransferase 2 (CDS2, O95674); Cardiolipin synthase (CRLS1, Q9UJA2); CDP-diacylglycerol--glycerol-3-phosphate 3-phosphatidyltransferase, mitochondrial (PGS1, Q32NB8); Glycerol-3-phosphate acyltransferase 1, mitochondrial (GPAM, Q9HCL2); Glycerol-3-phosphate dehydrogenase [NAD(+)], cytoplasmic (GPD1, P21695); Phosphatidylglycerophosphatase and protein-tyrosine phosphatase 1 (PTPMT1, Q8WUK0); 1-acyl-sn-glycerol-3-phosphate acyltransferase epsilon (AGPAT5, Q9NUQ2)

## Metabolites
CDP-DG(i-13:0/i-18:0); CDP-DG(i-18:0/a-15:0); CL(i-13:0/i-18:0/i-18:0/a-15:0); Coenzyme A; Cytidine monophosphate; Cytidine triphosphate; Dihydroxyacetone phosphate; Glycerol 3-phosphate; Hydrogen Ion; Isooctadecanoyl-CoA; Isotridecanoyl-CoA; LPA(i-13:0/0:0); NAD; NADH; PA(i-13:0/i-18:0); PG(i-13:0/i-18:0); PGP(i-13:0/i-18:0); Phosphate; Pyrophosphate; Water

## References
PMID 16678169, PMID 21173190, PMID 22409430, PMID 18238778, PMID 16460752, PMID 24549054, PMID 7772607, PMID 14702039, PMID 17974005